Pathway: Metabolic pathways - Candidatus Izimoplasma sp. HR1 (part 1 of 3)
KEGG pathway mbj01100
Organism: Candidatus Izimoplasma sp. HR1 (Prokaryotes > Bacteria > Mycoplasmatota > Izemoplasma)
The steps and any description are KEGG's general ones. This genome's genes are matched to them by orthology.
Class: Pathway map

## Fatty acid biosynthesis, elongation (module M00083, complete in this genome)
1) Acetyl-[acyl-carrier protein] + Malonyl-[acyl-carrier protein] <=> Acetoacetyl-[acp]. Acetyl-[acyl-carrier protein] + Malonyl-[acyl-carrier protein] <=> Acetoacetyl-[acp] + CO2 + Acyl-carrier protein (R04355, EC 2.3.1.179). Catalysed by 3-oxoacyl-[acyl-carrier-protein] synthase II: fabF (KQ51_00027).
2) Acetoacetyl-[acp] <=> (3R)-3-Hydroxybutanoyl-[acyl-carrier protein]. (3R)-3-Hydroxybutanoyl-[acyl-carrier protein] + NADP+ <=> Acetoacetyl-[acp] + NADPH + H+ (R04533, EC 1.1.1.100). Catalysed by 3-oxoacyl-[acyl-carrier protein] reductase: fabG_1 (KQ51_00029), fabG_2 (KQ51_01050).
3) (3R)-3-Hydroxybutanoyl-[acyl-carrier protein] <=> But-2-enoyl-[acyl-carrier protein]. (3R)-3-Hydroxybutanoyl-[acyl-carrier protein] <=> But-2-enoyl-[acyl-carrier protein] + H2O (R04428, EC 4.2.1.59). Catalysed by 3-hydroxyacyl-[acyl-carrier-protein] dehydratase: fabZ (KQ51_00026).
4) But-2-enoyl-[acyl-carrier protein] <=> Butyryl-[acp]. Butyryl-[acp] + NAD+ <=> But-2-enoyl-[acyl-carrier protein] + NADH + H+ (R04429, EC 1.3.1.9). Catalysed by enoyl-[acyl-carrier protein] reductase II: KQ51_00031.
5) Butyryl-[acp] + Malonyl-[acyl-carrier protein] <=> 3-Oxohexanoyl-[acp]. Butyryl-[acp] + Malonyl-[acyl-carrier protein] <=> 3-Oxohexanoyl-[acp] + CO2 + Acyl-carrier protein (R04952, EC 2.3.1.179). Catalysed by 3-oxoacyl-[acyl-carrier-protein] synthase II: fabF.
6) 3-Oxohexanoyl-[acp] <=> (3R)-3-Hydroxyhexanoyl-[acyl-carrier protein]. (3R)-3-Hydroxyhexanoyl-[acyl-carrier protein] + NADP+ <=> 3-Oxohexanoyl-[acp] + NADPH + H+ (R04953, EC 1.1.1.100). Catalysed by 3-oxoacyl-[acyl-carrier protein] reductase: fabG_1, fabG_2.
7) (3R)-3-Hydroxyhexanoyl-[acyl-carrier protein] <=> trans-Hex-2-enoyl-[acp]. (3R)-3-Hydroxyhexanoyl-[acyl-carrier protein] <=> trans-Hex-2-enoyl-[acp] + H2O (R04954, EC 4.2.1.59). Catalysed by 3-hydroxyacyl-[acyl-carrier-protein] dehydratase: fabZ.
8) trans-Hex-2-enoyl-[acp] <=> Hexanoyl-[acp]. Hexanoyl-[acp] + NAD+ <=> trans-Hex-2-enoyl-[acp] + NADH + H+ (R04955, EC 1.3.1.9). Catalysed by enoyl-[acyl-carrier protein] reductase II: KQ51_00031.
9) Hexanoyl-[acp] + Malonyl-[acyl-carrier protein] <=> 3-Oxooctanoyl-[acp]. Hexanoyl-[acp] + Malonyl-[acyl-carrier protein] <=> 3-Oxooctanoyl-[acp] + CO2 + Acyl-carrier protein (R04957, EC 2.3.1.179). Catalysed by 3-oxoacyl-[acyl-carrier-protein] synthase II: fabF.
10) 3-Oxooctanoyl-[acp] <=> (3R)-3-Hydroxyoctanoyl-[acyl-carrier protein]. (3R)-3-Hydroxyoctanoyl-[acyl-carrier protein] + NADP+ <=> 3-Oxooctanoyl-[acp] + NADPH + H+ (R04536, EC 1.1.1.100). Catalysed by 3-oxoacyl-[acyl-carrier protein] reductase: fabG_1, fabG_2.
11) (3R)-3-Hydroxyoctanoyl-[acyl-carrier protein] <=> trans-Oct-2-enoyl-[acp]. (3R)-3-Hydroxyoctanoyl-[acyl-carrier protein] <=> trans-Oct-2-enoyl-[acp] + H2O (R04537, EC 4.2.1.59). Catalysed by 3-hydroxyacyl-[acyl-carrier-protein] dehydratase: fabZ.
12) trans-Oct-2-enoyl-[acp] <=> Octanoyl-[acp]. Octanoyl-[acp] + NAD+ <=> trans-Oct-2-enoyl-[acp] + NADH + H+ (R04958, EC 1.3.1.9). Catalysed by enoyl-[acyl-carrier protein] reductase II: KQ51_00031.
13) Octanoyl-[acp] + Malonyl-[acyl-carrier protein] <=> 3-Oxodecanoyl-[acp]. Octanoyl-[acp] + Malonyl-[acyl-carrier protein] <=> 3-Oxodecanoyl-[acp] + CO2 + Acyl-carrier protein (R04960, EC 2.3.1.179). Catalysed by 3-oxoacyl-[acyl-carrier-protein] synthase II: fabF.
14) 3-Oxodecanoyl-[acp] <=> (3R)-3-Hydroxydecanoyl-[acyl-carrier protein]. (3R)-3-Hydroxydecanoyl-[acyl-carrier protein] + NADP+ <=> 3-Oxodecanoyl-[acp] + NADPH (R04534, EC 1.1.1.100). Catalysed by 3-oxoacyl-[acyl-carrier protein] reductase: fabG_1, fabG_2.
15) (3R)-3-Hydroxydecanoyl-[acyl-carrier protein] <=> trans-Dec-2-enoyl-[acp]. (3R)-3-Hydroxydecanoyl-[acyl-carrier protein] <=> trans-Dec-2-enoyl-[acp] + H2O (R04535, EC 4.2.1.59). Catalysed by 3-hydroxyacyl-[acyl-carrier-protein] dehydratase: fabZ.
16) trans-Dec-2-enoyl-[acp] <=> Decanoyl-[acp]. Decanoyl-[acp] + NAD+ <=> trans-Dec-2-enoyl-[acp] + NADH + H+ (R04961, EC 1.3.1.9). Catalysed by enoyl-[acyl-carrier protein] reductase II: KQ51_00031.
17) Decanoyl-[acp] + Malonyl-[acyl-carrier protein] <=> 3-Oxododecanoyl-[acp]. Decanoyl-[acp] + Malonyl-[acyl-carrier protein] <=> 3-Oxododecanoyl-[acp] + CO2 + Acyl-carrier protein (R04963, EC 2.3.1.179). Catalysed by 3-oxoacyl-[acyl-carrier-protein] synthase II: fabF.
18) 3-Oxododecanoyl-[acp] <=> (3R)-3-Hydroxydodecanoyl-[acyl-carrier protein]. (3R)-3-Hydroxydodecanoyl-[acyl-carrier protein] + NADP+ <=> 3-Oxododecanoyl-[acp] + NADPH + H+ (R04964, EC 1.1.1.100). Catalysed by 3-oxoacyl-[acyl-carrier protein] reductase: fabG_1, fabG_2.
19) (3R)-3-Hydroxydodecanoyl-[acyl-carrier protein] <=> trans-Dodec-2-enoyl-[acp]. (3R)-3-Hydroxydodecanoyl-[acyl-carrier protein] <=> trans-Dodec-2-enoyl-[acp] + H2O (R04965, EC 4.2.1.59). Catalysed by 3-hydroxyacyl-[acyl-carrier-protein] dehydratase: fabZ.
20) trans-Dodec-2-enoyl-[acp] <=> Dodecanoyl-[acyl-carrier protein]. Dodecanoyl-[acyl-carrier protein] + NAD+ <=> trans-Dodec-2-enoyl-[acp] + NADH + H+ (R04724, EC 1.3.1.9). Catalysed by enoyl-[acyl-carrier protein] reductase II: KQ51_00031.
21) Dodecanoyl-[acyl-carrier protein] + Malonyl-[acyl-carrier protein] <=> 3-Oxotetradecanoyl-[acp]. Dodecanoyl-[acyl-carrier protein] + Malonyl-[acyl-carrier protein] <=> 3-Oxotetradecanoyl-[acp] + CO2 + Acyl-carrier protein (R04726, EC 2.3.1.179). Catalysed by 3-oxoacyl-[acyl-carrier-protein] synthase II: fabF.
22) 3-Oxotetradecanoyl-[acp] <=> (3R)-3-Hydroxytetradecanoyl-[acyl-carrier protein]. (3R)-3-Hydroxytetradecanoyl-[acyl-carrier protein] + NADP+ <=> 3-Oxotetradecanoyl-[acp] + NADPH + H+ (R04566, EC 1.1.1.100). Catalysed by 3-oxoacyl-[acyl-carrier protein] reductase: fabG_1, fabG_2.
23) (3R)-3-Hydroxytetradecanoyl-[acyl-carrier protein] <=> trans-Tetradec-2-enoyl-[acp]. (3R)-3-Hydroxytetradecanoyl-[acyl-carrier protein] <=> trans-Tetradec-2-enoyl-[acp] + H2O (R04568, EC 4.2.1.59). Catalysed by 3-hydroxyacyl-[acyl-carrier-protein] dehydratase: fabZ.
24) trans-Tetradec-2-enoyl-[acp] <=> Tetradecanoyl-[acp]. Tetradecanoyl-[acp] + NAD+ <=> trans-Tetradec-2-enoyl-[acp] + NADH + H+ (R04966, EC 1.3.1.9). Catalysed by enoyl-[acyl-carrier protein] reductase II: KQ51_00031.
25) Tetradecanoyl-[acp] + Malonyl-[acyl-carrier protein] <=> 3-Oxohexadecanoyl-[acp]. Tetradecanoyl-[acp] + Malonyl-[acyl-carrier protein] <=> 3-Oxohexadecanoyl-[acp] + CO2 + Acyl-carrier protein (R04968, EC 2.3.1.179). Catalysed by 3-oxoacyl-[acyl-carrier-protein] synthase II: fabF.
26) 3-Oxohexadecanoyl-[acp] <=> (3R)-3-Hydroxypalmitoyl-[acyl-carrier protein]. (3R)-3-Hydroxypalmitoyl-[acyl-carrier protein] + NADP+ <=> 3-Oxohexadecanoyl-[acp] + NADPH + H+ (R04543, EC 1.1.1.100). Catalysed by 3-oxoacyl-[acyl-carrier protein] reductase: fabG_1, fabG_2.
27) (3R)-3-Hydroxypalmitoyl-[acyl-carrier protein] <=> trans-Hexadec-2-enoyl-[acp]. (3R)-3-Hydroxypalmitoyl-[acyl-carrier protein] <=> trans-Hexadec-2-enoyl-[acp] + H2O (R04544, EC 4.2.1.59). Catalysed by 3-hydroxyacyl-[acyl-carrier-protein] dehydratase: fabZ.
28) trans-Hexadec-2-enoyl-[acp] <=> Hexadecanoyl-[acp]. Hexadecanoyl-[acp] + NAD+ <=> trans-Hexadec-2-enoyl-[acp] + NADH + H+ (R04969, EC 1.3.1.9). Catalysed by enoyl-[acyl-carrier protein] reductase II: KQ51_00031.

## De novo purine biosynthesis, PRPP + glutamine => IMP (module M00048, complete in this genome)
1) 5-Phospho-alpha-D-ribose 1-diphosphate + L-Glutamine <=> 5-Phosphoribosylamine. 5-Phosphoribosylamine + Diphosphate + L-Glutamate <=> L-Glutamine + 5-Phospho-alpha-D-ribose 1-diphosphate + H2O (R01072, EC 2.4.2.14). Catalysed by amidophosphoribosyltransferase: purF (KQ51_00273).
2) 5-Phosphoribosylamine <=> 5'-Phosphoribosylglycinamide. ATP + 5-Phosphoribosylamine + Glycine <=> ADP + Orthophosphate + 5'-Phosphoribosylglycinamide (R04144, EC 6.3.4.13). Catalysed by phosphoribosylamine---glycine ligase: purD_1 (KQ51_00269).
3) 5'-Phosphoribosylglycinamide <=> 5'-Phosphoribosyl-N-formylglycinamide. 10-Formyltetrahydrofolate + 5'-Phosphoribosylglycinamide <=> Tetrahydrofolate + 5'-Phosphoribosyl-N-formylglycinamide (R04325, EC 2.1.2.2). Catalysed by phosphoribosylglycinamide formyltransferase 1: purN (KQ51_00271).
4) 5'-Phosphoribosyl-N-formylglycinamide <=> 2-(Formamido)-N1-(5'-phosphoribosyl)acetamidine. ATP + 5'-Phosphoribosyl-N-formylglycinamide + L-Glutamine + H2O <=> ADP + Orthophosphate + 2-(Formamido)-N1-(5'-phosphoribosyl)acetamidine + L-Glutamate (R04463, EC 6.3.5.3). Catalysed by phosphoribosylformylglycinamidine synthase: purL (KQ51_00275).
5) 2-(Formamido)-N1-(5'-phosphoribosyl)acetamidine <=> Aminoimidazole ribotide. ATP + 2-(Formamido)-N1-(5'-phosphoribosyl)acetamidine <=> ADP + Orthophosphate + Aminoimidazole ribotide (R04208, EC 6.3.3.1). Catalysed by phosphoribosylformylglycinamidine cyclo-ligase: purM (KQ51_00272).
6) Aminoimidazole ribotide <=> 5-Carboxyamino-1-(5-phospho-D-ribosyl)imidazole. ATP + Aminoimidazole ribotide + HCO3- <=> ADP + Orthophosphate + 5-Carboxyamino-1-(5-phospho-D-ribosyl)imidazole (R07404, EC 6.3.4.18). Catalysed by 5-(carboxyamino)imidazole ribonucleotide synthase: purK (KQ51_00276).
7) 5-Carboxyamino-1-(5-phospho-D-ribosyl)imidazole <=> 1-(5-Phospho-D-ribosyl)-5-amino-4-imidazolecarboxylate (R07405, EC 5.4.99.18). Catalysed by 5-(carboxyamino)imidazole ribonucleotide mutase: purE (KQ51_00277).
8) 1-(5-Phospho-D-ribosyl)-5-amino-4-imidazolecarboxylate <=> 1-(5'-Phosphoribosyl)-5-amino-4-(N-succinocarboxamide)-imidazole. ATP + 1-(5-Phospho-D-ribosyl)-5-amino-4-imidazolecarboxylate + L-Aspartate <=> ADP + Orthophosphate + 1-(5'-Phosphoribosyl)-5-amino-4-(N-succinocarboxamide)-imidazole (R04591, EC 6.3.2.6). Catalysed by phosphoribosylaminoimidazole-succinocarboxamide synthase: purC (KQ51_00274).
9) 1-(5'-Phosphoribosyl)-5-amino-4-(N-succinocarboxamide)-imidazole <=> 1-(5'-Phosphoribosyl)-5-amino-4-imidazolecarboxamide. 1-(5'-Phosphoribosyl)-5-amino-4-(N-succinocarboxamide)-imidazole <=> Fumarate + 1-(5'-Phosphoribosyl)-5-amino-4-imidazolecarboxamide (R04559, EC 4.3.2.2). Catalysed by adenylosuccinate lyase: purB (KQ51_00413).
10) 1-(5'-Phosphoribosyl)-5-amino-4-imidazolecarboxamide <=> 1-(5'-Phosphoribosyl)-5-formamido-4-imidazolecarboxamide. 10-Formyltetrahydrofolate + 1-(5'-Phosphoribosyl)-5-amino-4-imidazolecarboxamide <=> Tetrahydrofolate + 1-(5'-Phosphoribosyl)-5-formamido-4-imidazolecarboxamide (R04560, EC 2.1.2.3). Catalysed by phosphoribosylaminoimidazolecarboxamide formyltransferase / IMP cyclohydrolase: purH (KQ51_00270).
11) 1-(5'-Phosphoribosyl)-5-formamido-4-imidazolecarboxamide <=> IMP. IMP + H2O <=> 1-(5'-Phosphoribosyl)-5-formamido-4-imidazolecarboxamide (R01127, EC 3.5.4.10). Catalysed by phosphoribosylaminoimidazolecarboxamide formyltransferase / IMP cyclohydrolase: purH.

## Glycolysis (Embden-Meyerhof pathway), glucose => pyruvate (module M00001, complete in this genome)
1) alpha-D-Glucose <=> alpha-D-Glucose 6-phosphate. ATP + alpha-D-Glucose <=> ADP + alpha-D-Glucose 6-phosphate (R01786, EC 2.7.1.2). Catalysed by glucokinase: glcK (KQ51_01114).
2) alpha-D-Glucose 6-phosphate <=> D-Fructose 6-phosphate (R13199, EC 5.3.1.9). Catalysed by glucose-6-phosphate isomerase: pgi (KQ51_00435).
3) D-Fructose 6-phosphate <=> D-Fructose 1,6-bisphosphate. ATP + D-Fructose 6-phosphate <=> ADP + D-Fructose 1,6-bisphosphate (R00756, EC 2.7.1.11). Catalysed by 6-phosphofructokinase 1: pfkA (KQ51_00553); ATP-dependent phosphofructokinase / diphosphate-dependent phosphofructokinase: pfp_1 (KQ51_00670), pfkA1 (KQ51_01796), pfp_2 (KQ51_01805).
4) D-Fructose 1,6-bisphosphate <=> Glycerone phosphate + D-Glyceraldehyde 3-phosphate (R01068, EC 4.1.2.13). Catalysed by fructose-bisphosphate aldolase, class II: fba (KQ51_00342).
5) Glycerone phosphate <=> D-Glyceraldehyde 3-phosphate. D-Glyceraldehyde 3-phosphate <=> Glycerone phosphate (R01015, EC 5.3.1.1). Catalysed by triosephosphate isomerase (TIM): tpiA (KQ51_00830).
6) D-Glyceraldehyde 3-phosphate <=> 3-Phospho-D-glyceroyl phosphate. D-Glyceraldehyde 3-phosphate + Orthophosphate + NAD+ <=> 3-Phospho-D-glyceroyl phosphate + NADH + H+ (R01061, EC 1.2.1.12). Catalysed by glyceraldehyde 3-phosphate dehydrogenase (phosphorylating): gap (KQ51_01657).
7) 3-Phospho-D-glyceroyl phosphate <=> 3-Phospho-D-glycerate. ATP + 3-Phospho-D-glycerate <=> ADP + 3-Phospho-D-glyceroyl phosphate (R01512, EC 2.7.2.3). Catalysed by phosphoglycerate kinase: pgk (KQ51_00828).
8) 3-Phospho-D-glycerate <=> 2-Phospho-D-glycerate. 2-Phospho-D-glycerate <=> 3-Phospho-D-glycerate (R01518, EC 5.4.2.12). Catalysed by 2,3-bisphosphoglycerate-independent phosphoglycerate mutase: gpmI (KQ51_00937).
9) 2-Phospho-D-glycerate <=> Phosphoenolpyruvate. 2-Phospho-D-glycerate <=> Phosphoenolpyruvate + H2O (R00658, EC 4.2.1.11). Catalysed by enolase 1/2/3: eno (KQ51_00938).
10) Phosphoenolpyruvate <=> Pyruvate. ATP + Pyruvate <=> ADP + Phosphoenolpyruvate (R00200, EC 2.7.1.40). Catalysed by pyruvate kinase: pyk (KQ51_00554).

## Gluconeogenesis, oxaloacetate => fructose-6P (module M00003, complete in this genome)
1) Oxaloacetate <=> Phosphoenolpyruvate. ATP + Oxaloacetate <=> ADP + Phosphoenolpyruvate + CO2 (R00341, EC 4.1.1.49). Catalysed by phosphoenolpyruvate carboxykinase (ATP): KQ51_01042.
2) Phosphoenolpyruvate <=> 2-Phospho-D-glycerate. Reaction R00658 (eno), as in step 9 of module M00001.
3) 2-Phospho-D-glycerate <=> 3-Phospho-D-glycerate. Reaction R01518 (gpmI), as in step 8 of module M00001.
4) 3-Phospho-D-glycerate <=> 3-Phospho-D-glyceroyl phosphate. Reaction R01512 (pgk), as in step 7 of module M00001.
5) 3-Phospho-D-glyceroyl phosphate <=> D-Glyceraldehyde 3-phosphate. Reaction R01061 (gap), as in step 6 of module M00001.
6) D-Glyceraldehyde 3-phosphate <=> Glycerone phosphate. Reaction R01015 (tpiA), as in step 5 of module M00001.
7) Glycerone phosphate + D-Glyceraldehyde 3-phosphate <=> D-Fructose 1,6-bisphosphate. Reaction R01068 (fba), as in step 4 of module M00001.
8) D-Fructose 1,6-bisphosphate <=> D-Fructose 6-phosphate. D-Fructose 1,6-bisphosphate + H2O <=> D-Fructose 6-phosphate + Orthophosphate (R00762, EC 3.1.3.11). Catalysed by fructose-1,6-bisphosphatase III: fbp (KQ51_01717).

## Ascorbate degradation, ascorbate => D-xylulose-5P (module M00550, complete in this genome)
1) Ascorbate <=> L-Ascorbate 6-phosphate. Protein N(pi)-phospho-L-histidine + Ascorbate <=> Protein histidine + L-Ascorbate 6-phosphate (R07671, EC 2.7.1.194). Catalysed by ascorbate PTS system EIIA or EIIAB component: ulaC (KQ51_01340); ascorbate PTS system EIIB component: ulaB_1 (KQ51_00704), ulaB_2 (KQ51_01338); ascorbate PTS system EIIC component: ulaA_1 (KQ51_00703), ulaA_2 (KQ51_01342).
2) L-Ascorbate 6-phosphate <=> 3-Dehydro-L-gulonate 6-phosphate. L-Ascorbate 6-phosphate + H2O <=> 3-Dehydro-L-gulonate 6-phosphate (R07677, EC 3.1.1.-). Catalysed by L-ascorbate 6-phosphate lactonase: ulaG (KQ51_01339).
3) 3-Dehydro-L-gulonate 6-phosphate <=> L-Xylulose 5-phosphate. 3-Dehydro-L-gulonate 6-phosphate + H+ <=> L-Xylulose 5-phosphate + CO2 (R07125, EC 4.1.1.85). Catalysed by 3-dehydro-L-gulonate-6-phosphate decarboxylase: ulaD (KQ51_01337).
4) L-Xylulose 5-phosphate <=> L-Ribulose 5-phosphate. L-Ribulose 5-phosphate <=> L-Xylulose 5-phosphate (R03244, EC 5.1.3.22). Catalysed by L-ribulose-5-phosphate 3-epimerase: ulaE (KQ51_01336).
5) L-Ribulose 5-phosphate <=> D-Xylulose 5-phosphate (R05850, EC 5.1.3.4). Catalysed by L-ribulose-5-phosphate 4-epimerase: ulaF (KQ51_01335).

## C1-unit interconversion, prokaryotes (module M00140, complete in this genome)
1) Tetrahydrofolate <=> 5,10-Methylenetetrahydrofolate. 5,10-Methylenetetrahydrofolate + Glycine + H2O <=> Tetrahydrofolate + L-Serine (R00945, EC 2.1.2.1). Catalysed by glycine hydroxymethyltransferase: glyA (KQ51_00418).
2) 5,10-Methylenetetrahydrofolate <=> 5,10-Methenyltetrahydrofolate. 5,10-Methylenetetrahydrofolate + NADP+ <=> 5,10-Methenyltetrahydrofolate + NADPH (R01220, EC 1.5.1.5). Catalysed by methylenetetrahydrofolate dehydrogenase (NADP+) / methenyltetrahydrofolate cyclohydrolase: folD_1 (KQ51_00267), folD_2 (KQ51_00412).
3) 5,10-Methenyltetrahydrofolate <=> 10-Formyltetrahydrofolate. 5,10-Methenyltetrahydrofolate + H2O <=> 10-Formyltetrahydrofolate + H+ (R01655, EC 3.5.4.9). Catalysed by methylenetetrahydrofolate dehydrogenase (NADP+) / methenyltetrahydrofolate cyclohydrolase: folD_1, folD_2.
4) 10-Formyltetrahydrofolate <=> Tetrahydrofolate. Tetrahydrofolate + Formate + ATP <=> ADP + Orthophosphate + 10-Formyltetrahydrofolate (R00943, EC 6.3.4.3). Catalysed by formate--tetrahydrofolate ligase: fhs (KQ51_00407).

## Histidine degradation, histidine => N-formiminoglutamate => glutamate (module M00045, complete in this genome)
1) L-Histidine <=> Urocanate. L-Histidine <=> Urocanate + Ammonia (R01168, EC 4.3.1.3). Catalysed by histidine ammonia-lyase: hutH (KQ51_00526).
2) Urocanate <=> 4-Imidazolone-5-propanoate. 4-Imidazolone-5-propanoate <=> Urocanate + H2O (R02914, EC 4.2.1.49). Catalysed by urocanate hydratase: hutU (KQ51_00527).
3) 4-Imidazolone-5-propanoate <=> N-Formimino-L-glutamate. 4-Imidazolone-5-propanoate + H2O <=> N-Formimino-L-glutamate (R02288, EC 3.5.2.7). Catalysed by imidazolonepropionase: hutI_1 (KQ51_00529).
4) N-Formimino-L-glutamate <=> N-Formyl-L-glutamate. Reaction R02286. No gene is listed for this step.
5) N-Formyl-L-glutamate <=> L-Glutamate. Reaction R00525. No gene is listed for this step.
Alternative to steps 4-5: N-Formimino-L-glutamate <=> L-Glutamate. 5-Formiminotetrahydrofolate + L-Glutamate <=> Tetrahydrofolate + N-Formimino-L-glutamate (R02287, EC 2.1.2.5). Catalysed by glutamate formiminotransferase / 5-formyltetrahydrofolate cyclo-ligase: KQ51_00528.

## Glycine cleavage system (module M00621, complete in this genome)
1) Glycine + Lipoylprotein <=> [Protein]-S8-aminomethyldihydrolipoyllysine + CO2 (R03425, EC 1.4.4.2). Catalysed by glycine cleavage system P protein (glycine dehydrogenase) subunit 1: gcvPA (KQ51_01098); glycine cleavage system P protein (glycine dehydrogenase) subunit 2: gcvPB (KQ51_01099).
2) [Protein]-S8-aminomethyldihydrolipoyllysine + Tetrahydrofolate <=> Dihydrolipoylprotein + 5,10-Methylenetetrahydrofolate + Ammonia (R04125, EC 2.1.2.10). Catalysed by glycine cleavage system T protein (aminomethyltransferase): gcvT (KQ51_01096).
3) Dihydrolipoylprotein <=> Lipoylprotein. Dihydrolipoylprotein + NAD+ <=> Lipoylprotein + NADH + H+ (R03815, EC 1.8.1.4). Catalysed by dihydrolipoyl dehydrogenase: pdhD (KQ51_01100).
4) From the substrate of step 2: Glycine + Tetrahydrofolate <=> Ammonia + 5,10-Methylenetetrahydrofolate. Glycine + Tetrahydrofolate + NAD+ <=> 5,10-Methylenetetrahydrofolate + Ammonia + CO2 + NADH + H+ (R01221, EC 1.4.1.27). Catalysed by glycine cleavage system P protein (glycine dehydrogenase) subunit 1: gcvPA; glycine cleavage system P protein (glycine dehydrogenase) subunit 2: gcvPB; dihydrolipoyl dehydrogenase: pdhD; glycine cleavage system T protein (aminomethyltransferase): gcvT; glycine cleavage system H protein: gcvH (KQ51_01097).

## Fatty acid biosynthesis, initiation (module M00082, complete in this genome)
1) Acetyl-CoA <=> Malonyl-CoA. ATP + Acetyl-CoA + HCO3- <=> ADP + Orthophosphate + Malonyl-CoA (R00742, EC 6.4.1.2). Catalysed by acetyl-CoA carboxylase, biotin carboxylase subunit: cfiB (KQ51_00035); acetyl-CoA carboxylase carboxyl transferase subunit alpha: accA (KQ51_00033); acetyl-CoA carboxylase carboxyl transferase subunit beta: accD (KQ51_00034); acetyl-CoA carboxylase biotin carboxyl carrier protein: accB (KQ51_00036).
2) Malonyl-CoA <=> Malonyl-[acyl-carrier protein]. Malonyl-CoA + Acyl-carrier protein <=> CoA + Malonyl-[acyl-carrier protein] (R01626, EC 2.3.1.39). Catalysed by [acyl-carrier-protein] S-malonyltransferase: fabD (KQ51_00030).
3) From the substrate of step 1: Acetyl-CoA <=> Acetyl-[acyl-carrier protein]. Reaction R01624. No gene is listed for this step.
4) Acetyl-[acyl-carrier protein] + Malonyl-[acyl-carrier protein] <=> Acetoacetyl-[acp]. Reaction R04355 (fabF), as in step 1 of module M00083.
Alternative to steps 3-4: Acetyl-CoA + Malonyl-[acyl-carrier protein] <=> Acetoacetyl-[acp]. Acetyl-CoA + Malonyl-[acyl-carrier protein] <=> Acetoacetyl-[acp] + CoA + CO2 (R10707, EC 2.3.1.180). Catalysed by 3-oxoacyl-[acyl-carrier-protein] synthase III: fabH_1 (KQ51_00032), fabH_2 (KQ51_01051).

## Pyruvate oxidation, pyruvate => acetyl-CoA (module M00307, complete in this genome)
1) Pyruvate + Thiamin diphosphate => 2-(alpha-Hydroxyethyl)thiamine diphosphate. Reaction R00014. No gene is listed for this step.
2) 2-(alpha-Hydroxyethyl)thiamine diphosphate + Enzyme N6-(lipoyl)lysine => [Dihydrolipoyllysine-residue acetyltransferase] S-acetyldihydrolipoyllysine + Thiamin diphosphate. Reaction R03270. No gene is listed for this step.
3) [Dihydrolipoyllysine-residue acetyltransferase] S-acetyldihydrolipoyllysine => Acetyl-CoA + Enzyme N6-(dihydrolipoyl)lysine. Reaction R02569. No gene is listed for this step.
Alternative to steps 1-3: Pyruvate <=> Acetyl-CoA. Pyruvate + CoA + NAD+ <=> Acetyl-CoA + CO2 + NADH + H+ (R00209, EC 1.2.1.104). Catalysed by dihydrolipoyl dehydrogenase: pdhD. Alternatively: 2 Reduced ferredoxin + Acetyl-CoA + CO2 + 2 H+ <=> 2 Oxidized ferredoxin + Pyruvate + CoA (R01196, EC 1.2.7.1, 1.2.7.11). Catalysed by 2-oxoglutarate/2-oxoacid ferredoxin oxidoreductase subunit alpha: padG (KQ51_00901); 2-oxoglutarate/2-oxoacid ferredoxin oxidoreductase subunit beta: korB (KQ51_00902); pyruvate-ferredoxin/flavodoxin oxidoreductase: nifJ (KQ51_00808). Alternatively: Pyruvate + CoA + Oxidized flavodoxin <=> Acetyl-CoA + CO2 + Reduced flavodoxin (R10866, EC 1.2.8.1). Catalysed by pyruvate-ferredoxin/flavodoxin oxidoreductase: nifJ.
4) Enzyme N6-(dihydrolipoyl)lysine <=> Enzyme N6-(lipoyl)lysine. Enzyme N6-(dihydrolipoyl)lysine + NAD+ <=> Enzyme N6-(lipoyl)lysine + NADH + H+ (R07618, EC 1.8.1.4). Catalysed by dihydrolipoyl dehydrogenase: pdhD.

## UDP-L-FucNAc biosynthesis, UDP-GlcNAc => UDP-L-FucNAc (module M00923, complete in this genome)
1) UDP-N-acetyl-alpha-D-glucosamine <=> UDP-2-acetamido-2,6-dideoxy-beta-L-arabino-hexos-4-ulose. UDP-N-acetyl-alpha-D-glucosamine <=> UDP-2-acetamido-2,6-dideoxy-beta-L-arabino-hexos-4-ulose + H2O (R09697, EC 4.2.1.115). Catalysed by UDP-N-acetylglucosamine 4,6-dehydratase: capD (KQ51_00734).
2) UDP-2-acetamido-2,6-dideoxy-beta-L-arabino-hexos-4-ulose <=> UDP-2-acetamido-2,6-dideoxy-beta-L-lyxo-4-hexulose (R12553, EC 1.1.1.367). Catalysed by UDP-2-acetamido-2,6-beta-L-arabino-hexul-4-ose reductase: KQ51_00735.
3) UDP-2-acetamido-2,6-dideoxy-beta-L-lyxo-4-hexulose <=> UDP-2-acetamido-2,6-dideoxy-beta-L-talose. UDP-2-acetamido-2,6-dideoxy-beta-L-lyxo-4-hexulose + NADPH + H+ <=> UDP-2-acetamido-2,6-dideoxy-beta-L-talose + NADP+ (R12552, EC 1.1.1.367). Catalysed by UDP-2-acetamido-2,6-beta-L-arabino-hexul-4-ose reductase: KQ51_00735.
4) UDP-2-acetamido-2,6-dideoxy-beta-L-talose <=> UDP-N-acetyl-beta-L-fucosamine (R10676, EC 5.1.3.28). Catalysed by UDP-N-acetyl-L-fucosamine synthase: wbpI (KQ51_00736).

## UDP-GlcNAc biosynthesis, prokaryotes, Fru-6P => UDP-GlcNAc (module M00909, complete in this genome)
1) D-Fructose 6-phosphate <=> D-Glucosamine 6-phosphate. L-Glutamine + D-Fructose 6-phosphate <=> L-Glutamate + D-Glucosamine 6-phosphate (R00768, EC 2.6.1.16). Catalysed by glutamine---fructose-6-phosphate transaminase (isomerizing): glmS (KQ51_01427).
2) D-Glucosamine 6-phosphate <=> alpha-D-Glucosamine 1-phosphate. alpha-D-Glucosamine 1-phosphate <=> D-Glucosamine 6-phosphate (R02060, EC 5.4.2.10). Catalysed by phosphoglucosamine mutase: glmM (KQ51_01426).
3) alpha-D-Glucosamine 1-phosphate <=> N-Acetyl-alpha-D-glucosamine 1-phosphate. Acetyl-CoA + alpha-D-Glucosamine 1-phosphate <=> CoA + N-Acetyl-alpha-D-glucosamine 1-phosphate (R05332, EC 2.3.1.157). Catalysed by bifunctional UDP-N-acetylglucosamine pyrophosphorylase / glucosamine-1-phosphate N-acetyltransferase: glmU (KQ51_01425).
4) N-Acetyl-alpha-D-glucosamine 1-phosphate <=> UDP-N-acetyl-alpha-D-glucosamine. UTP + N-Acetyl-alpha-D-glucosamine 1-phosphate <=> Diphosphate + UDP-N-acetyl-alpha-D-glucosamine (R00416, EC 2.7.7.23). Catalysed by bifunctional UDP-N-acetylglucosamine pyrophosphorylase / glucosamine-1-phosphate N-acetyltransferase: glmU.

## Glycogen biosynthesis, glucose-1P => glycogen/starch (module M00854, complete in this genome)
1) D-Glucose 1-phosphate <=> UDP-glucose. Reaction R00289. No gene is listed for this step.
2) UDP-glucose <=> Amylose. Reaction R00292. No gene is listed for this step.
3) From the substrate of step 1: D-Glucose 1-phosphate <=> ADP-glucose. ATP + D-Glucose 1-phosphate <=> Diphosphate + ADP-glucose (R00948, EC 2.7.7.27). Catalysed by glucose-1-phosphate adenylyltransferase: glgC_1 (KQ51_00915), glgC_2 (KQ51_01289).
4) ADP-glucose <=> Amylose. ADP-glucose + Amylose <=> ADP + Amylose (R02421, EC 2.4.1.21). Catalysed by starch synthase: glgA_1 (KQ51_00916), glgA_2 (KQ51_01288).
5) Amylose <=> Starch (R02110, EC 2.4.1.18). Catalysed by 1,4-alpha-glucan branching enzyme: glgB (KQ51_00914).

## Cysteine biosynthesis, serine => cysteine (module M00021, complete in this genome)
1) L-Serine <=> O-Acetyl-L-serine. L-Serine + Acetyl-CoA <=> O-Acetyl-L-serine + CoA (R00586, EC 2.3.1.30). Catalysed by serine O-acetyltransferase: cysE (KQ51_00340).
2) O-Acetyl-L-serine + Hydrogen sulfide <=> L-Cysteine. O-Acetyl-L-serine + Hydrogen sulfide <=> L-Cysteine + Acetate (R00897, EC 2.5.1.47). Catalysed by cysteine synthase: cysK (KQ51_00339).

## Phosphate acetyltransferase-acetate kinase pathway, acetyl-CoA => acetate (module M00579, complete in this genome)
1) Acetyl-CoA <=> Acetyl phosphate. Acetyl-CoA + Orthophosphate <=> CoA + Acetyl phosphate (R00230, EC 2.3.1.8). Catalysed by phosphate acetyltransferase: pta_1 (KQ51_00379).
2) Acetyl phosphate <=> Acetate. ATP + Acetate <=> ADP + Acetyl phosphate (R00315, EC 2.7.2.1). Catalysed by acetate kinase: ackA_1 (KQ51_00550), ackA_2 (KQ51_01092).

## Reductive pentose phosphate cycle (Calvin cycle) (module M00165, partly present)
1) CO2 + D-Ribulose 1,5-bisphosphate <=> 3-Phospho-D-glycerate. Reaction R00024. No gene is listed for this step.
2) 3-Phospho-D-glycerate <=> 3-Phospho-D-glyceroyl phosphate. Reaction R01512 (pgk), as in step 7 of module M00001.
3) 3-Phospho-D-glyceroyl phosphate <=> D-Glyceraldehyde 3-phosphate. Reaction R01061 (gap), as in step 6 of module M00001.
4) D-Glyceraldehyde 3-phosphate <=> Glycerone phosphate. Reaction R01015 (tpiA), as in step 5 of module M00001.
5) D-Glyceraldehyde 3-phosphate + Glycerone phosphate <=> D-Fructose 1,6-bisphosphate. Reaction R01068 (fba), as in step 4 of module M00001.
6) D-Fructose 1,6-bisphosphate <=> D-Fructose 6-phosphate. Reaction R00762 (fbp), as in step 8 of module M00003.
7) D-Fructose 6-phosphate + D-Glyceraldehyde 3-phosphate <=> D-Erythrose 4-phosphate + D-Xylulose 5-phosphate (R01067, EC 2.2.1.1). Catalysed by transketolase: dxs_1 (KQ51_00701), tktB (KQ51_00702), tkt (KQ51_00821).
8) D-Erythrose 4-phosphate + Glycerone phosphate <=> Sedoheptulose 1,7-bisphosphate. Sedoheptulose 1,7-bisphosphate <=> Glycerone phosphate + D-Erythrose 4-phosphate (R01829, EC 4.1.2.13). Catalysed by fructose-bisphosphate aldolase, class II: fba.
9) From the product of step 7: D-Erythrose 4-phosphate + D-Fructose 6-phosphate <=> Sedoheptulose 7-phosphate + D-Glyceraldehyde 3-phosphate. Reaction R08575. No gene is listed for this step.
10) From the product of step 8: Sedoheptulose 1,7-bisphosphate <=> Sedoheptulose 7-phosphate. Reaction R01845. No gene is listed for this step.
11) Sedoheptulose 7-phosphate + D-Glyceraldehyde 3-phosphate <=> D-Ribose 5-phosphate + D-Xylulose 5-phosphate (R01641, EC 2.2.1.1). Catalysed by transketolase: dxs_1, tktB, tkt.
12) D-Ribose 5-phosphate <=> D-Ribulose 5-phosphate (R01056, EC 5.3.1.6). Catalysed by ribose 5-phosphate isomerase B: ywlF (KQ51_00053).
13) From the product of step 11: D-Xylulose 5-phosphate <=> D-Ribulose 5-phosphate. D-Ribulose 5-phosphate <=> D-Xylulose 5-phosphate (R01529, EC 5.1.3.1). Catalysed by ribulose-phosphate 3-epimerase: rpe (KQ51_01698).
14) D-Ribulose 5-phosphate <=> D-Ribulose 1,5-bisphosphate. Reaction R01523. No gene is listed for this step.

## C5 isoprenoid biosynthesis, non-mevalonate pathway (module M00096, partly present)
1) D-Glyceraldehyde 3-phosphate + Pyruvate <=> 1-Deoxy-D-xylulose 5-phosphate. Pyruvate + D-Glyceraldehyde 3-phosphate <=> 1-Deoxy-D-xylulose 5-phosphate + CO2 (R05636, EC 2.2.1.7). Catalysed by 1-deoxy-D-xylulose-5-phosphate synthase: dxs_2 (KQ51_01455).
2) 1-Deoxy-D-xylulose 5-phosphate <=> 2-C-Methyl-D-erythritol 4-phosphate. 2-C-Methyl-D-erythritol 4-phosphate + NADP+ <=> 1-Deoxy-D-xylulose 5-phosphate + NADPH + H+ (R05688, EC 1.1.1.267). Catalysed by 1-deoxy-D-xylulose-5-phosphate reductoisomerase: dxr (KQ51_00008).
3) 2-C-Methyl-D-erythritol 4-phosphate <=> 4-(Cytidine 5'-diphospho)-2-C-methyl-D-erythritol. 2-C-Methyl-D-erythritol 4-phosphate + CTP <=> 4-(Cytidine 5'-diphospho)-2-C-methyl-D-erythritol + Diphosphate (R05633, EC 2.7.7.60). Catalysed by 2-C-methyl-D-erythritol 4-phosphate cytidylyltransferase: ispD (KQ51_00429).
4) 4-(Cytidine 5'-diphospho)-2-C-methyl-D-erythritol <=> 2-Phospho-4-(cytidine 5'-diphospho)-2-C-methyl-D-erythritol. 4-(Cytidine 5'-diphospho)-2-C-methyl-D-erythritol + ATP <=> 2-Phospho-4-(cytidine 5'-diphospho)-2-C-methyl-D-erythritol + ADP (R05634, EC 2.7.1.148). Catalysed by 4-diphosphocytidyl-2-C-methyl-D-erythritol kinase: ispE (KQ51_00374).
5) 2-Phospho-4-(cytidine 5'-diphospho)-2-C-methyl-D-erythritol <=> 2-C-Methyl-D-erythritol 2,4-cyclodiphosphate. 2-Phospho-4-(cytidine 5'-diphospho)-2-C-methyl-D-erythritol <=> 2-C-Methyl-D-erythritol 2,4-cyclodiphosphate + CMP (R05637, EC 4.6.1.12). Catalysed by 2-C-methyl-D-erythritol 2,4-cyclodiphosphate synthase: ispF (KQ51_00430).
6) 2-C-Methyl-D-erythritol 2,4-cyclodiphosphate <=> 1-Hydroxy-2-methyl-2-butenyl 4-diphosphate. 2-C-Methyl-D-erythritol 2,4-cyclodiphosphate + 2 Reduced ferredoxin <=> 1-Hydroxy-2-methyl-2-butenyl 4-diphosphate + H2O + 2 Oxidized ferredoxin (R08689, EC 1.17.7.1). Catalysed by (E)-4-hydroxy-3-methylbut-2-enyl-diphosphate synthase: ispG (KQ51_01112). Alternatively: 1-Hydroxy-2-methyl-2-butenyl 4-diphosphate + H2O + Oxidized flavodoxin <=> 2-C-Methyl-D-erythritol 2,4-cyclodiphosphate + Reduced flavodoxin (R10859, EC 1.17.7.3). Catalysed by (E)-4-hydroxy-3-methylbut-2-enyl-diphosphate synthase: ispG.
7) 1-Hydroxy-2-methyl-2-butenyl 4-diphosphate <=> Isopentenyl diphosphate. 1-Hydroxy-2-methyl-2-butenyl 4-diphosphate + 2 Reduced ferredoxin + 2 H+ <=> Isopentenyl diphosphate + 2 Oxidized ferredoxin + H2O (R05884, EC 1.17.7.4). Catalysed by 4-hydroxy-3-methylbut-2-en-1-yl diphosphate reductase: ispH (KQ51_01450).
8) Isopentenyl diphosphate <=> Dimethylallyl diphosphate. Reaction R01123. No gene is listed for this step.

## Pimeloyl-ACP biosynthesis, BioC-BioH pathway, malonyl-ACP => pimeloyl-ACP (module M00572, partly present)
1) Malonyl-[acyl-carrier protein] <=> Malonyl-[acp] methyl ester. Reaction R09543. No gene is listed for this step.
2) Malonyl-[acp] methyl ester <=> 3-Ketoglutaryl-[acp] methyl ester. Malonyl-[acp] methyl ester + Malonyl-[acyl-carrier protein] <=> 3-Ketoglutaryl-[acp] methyl ester + CO2 + Acyl-carrier protein (R10115, EC 2.3.1.179). Catalysed by 3-oxoacyl-[acyl-carrier-protein] synthase II: fabF.
3) 3-Ketoglutaryl-[acp] methyl ester <=> 3-Hydroxyglutaryl-[acp] methyl ester. 3-Ketoglutaryl-[acp] methyl ester + NADPH + H+ <=> 3-Hydroxyglutaryl-[acp] methyl ester + NADP+ (R10116, EC 1.1.1.100). Catalysed by 3-oxoacyl-[acyl-carrier protein] reductase: fabG_1, fabG_2.
4) 3-Hydroxyglutaryl-[acp] methyl ester <=> Enoylglutaryl-[acp] methyl ester. 3-Hydroxyglutaryl-[acp] methyl ester <=> Enoylglutaryl-[acp] methyl ester + H2O (R10117, EC 4.2.1.59). Catalysed by 3-hydroxyacyl-[acyl-carrier-protein] dehydratase: fabZ.
5) Enoylglutaryl-[acp] methyl ester <=> Glutaryl-[acp] methyl ester. Reaction R10118. No gene is listed for this step.
6) Glutaryl-[acp] methyl ester <=> 3-Ketopimeloyl-[acp] methyl ester. Glutaryl-[acp] methyl ester + Malonyl-[acyl-carrier protein] <=> 3-Ketopimeloyl-[acp] methyl ester + CO2 + Acyl-carrier protein (R10119, EC 2.3.1.179). Catalysed by 3-oxoacyl-[acyl-carrier-protein] synthase II: fabF.
7) 3-Ketopimeloyl-[acp] methyl ester <=> 3-Hydroxypimeloyl-[acp] methyl ester. 3-Ketopimeloyl-[acp] methyl ester + NADPH + H+ <=> 3-Hydroxypimeloyl-[acp] methyl ester + NADP+ (R10120, EC 1.1.1.100). Catalysed by 3-oxoacyl-[acyl-carrier protein] reductase: fabG_1, fabG_2.
8) 3-Hydroxypimeloyl-[acp] methyl ester <=> Enoylpimeloyl-[acp] methyl ester. 3-Hydroxypimeloyl-[acp] methyl ester <=> Enoylpimeloyl-[acp] methyl ester + H2O (R10121, EC 4.2.1.59). Catalysed by 3-hydroxyacyl-[acyl-carrier-protein] dehydratase: fabZ.
9) Enoylpimeloyl-[acp] methyl ester <=> Pimeloyl-[acyl-carrier protein] methyl ester. Reaction R10122. No gene is listed for this step.
10) Pimeloyl-[acyl-carrier protein] methyl ester <=> Pimeloyl-[acyl-carrier protein]. Reaction R09725. No gene is listed for this step.

## Shikimate pathway, phosphoenolpyruvate + erythrose-4P => chorismate (module M00022, partly present)
1) Phosphoenolpyruvate + D-Erythrose 4-phosphate <=> 2-Dehydro-3-deoxy-D-arabino-heptonate 7-phosphate. Phosphoenolpyruvate + D-Erythrose 4-phosphate + H2O <=> 2-Dehydro-3-deoxy-D-arabino-heptonate 7-phosphate + Orthophosphate (R01826, EC 2.5.1.54). Catalysed by 3-deoxy-7-phosphoheptulonate synthase: aroF (KQ51_00399).
2) 2-Dehydro-3-deoxy-D-arabino-heptonate 7-phosphate <=> 3-Dehydroquinate. 2-Dehydro-3-deoxy-D-arabino-heptonate 7-phosphate <=> 3-Dehydroquinate + Orthophosphate (R03083, EC 4.2.3.4). Catalysed by 3-dehydroquinate synthase: aroB (KQ51_00404).
3) 3-Dehydroquinate <=> 3-Dehydroshikimate. 3-Dehydroquinate <=> 3-Dehydroshikimate + H2O (R03084, EC 4.2.1.10). Catalysed by 3-dehydroquinate dehydratase II: yqhS (KQ51_00400).
4) 3-Dehydroshikimate <=> Shikimate. Reaction R02413. No gene is listed for this step.
5) Shikimate <=> Shikimate 3-phosphate. Reaction R02412. No gene is listed for this step.
6) Shikimate 3-phosphate <=> 5-O-(1-Carboxyvinyl)-3-phosphoshikimate. Phosphoenolpyruvate + Shikimate 3-phosphate <=> Orthophosphate + 5-O-(1-Carboxyvinyl)-3-phosphoshikimate (R03460, EC 2.5.1.19). Catalysed by 3-phosphoshikimate 1-carboxyvinyltransferase: aroA (KQ51_00405).
7) 5-O-(1-Carboxyvinyl)-3-phosphoshikimate <=> Chorismate. 5-O-(1-Carboxyvinyl)-3-phosphoshikimate <=> Chorismate + Orthophosphate (R01714, EC 4.2.3.5). Catalysed by chorismate synthase: aroC (KQ51_00403).

## De novo pyrimidine biosynthesis, glutamine (+ PRPP) => UMP (module M00051, partly present)
1) L-Glutamine <=> Carbamoyl phosphate. Reaction R00575. No gene is listed for this step.
2) Carbamoyl phosphate <=> N-Carbamoyl-L-aspartate. Carbamoyl phosphate + L-Aspartate <=> Orthophosphate + N-Carbamoyl-L-aspartate (R01397, EC 2.1.3.2). Catalysed by aspartate carbamoyltransferase catalytic subunit: pyrB (KQ51_01652).
3) N-Carbamoyl-L-aspartate <=> (S)-Dihydroorotate. (S)-Dihydroorotate + H2O <=> N-Carbamoyl-L-aspartate (R01993, EC 3.5.2.3). Catalysed by dihydroorotase: pyrC (KQ51_01650).
4) (S)-Dihydroorotate <=> Orotate. (S)-Dihydroorotate + NAD+ <=> Orotate + H+ + NADH (R01869, EC 1.3.1.14). Catalysed by dihydroorotate dehydrogenase electron transfer subunit: pyrK_2 (KQ51_01649); dihydroorotate dehydrogenase (NAD+) catalytic subunit: pyrD_2 (KQ51_01648).
